Transport, Inner Membrane in Tropheryma whipplei str Twist
Subsystem of EMBL GEMs Tropheryma whipplei str Twist, a genome-scale metabolic model of Tropheryma whipplei str Twist. It holds 48 reactions and 7 genes.
The model file names no subsystems; reactions are grouped by the subsystem or pathway that their identifiers have in BiGG, VMH, KEGG or MetaCyc, so a group may be only a fragment of its pathway.

1. 1,2 diacylglycerol transport via flipping (periplasm to cytoplasm, n-C16:0)
   1,2-Diacyl-sn-glycerol (dihexadecanoyl, n-C16:0) [periplasm] => 1,2-Diacyl-sn-glycerol (dihexadecanoyl, n-C16:0) [cytosol]

2. 1,2 diacylglycerol transport via flipping (periplasm to cytoplasm, n-C16:1)
   1,2-Diacyl-sn-glycerol (dihexadec-9-enoyl, n-C16:1) [periplasm] => 1,2-Diacyl-sn-glycerol (dihexadec-9-enoyl, n-C16:1) [cytosol]

3. 2-Acyl-sn-glycero-3-phosphatidate (n-C16:0) transporter via facilitated diffusion (periplasm)
   2-hexadecanoyl-sn-glycerol 3-phosphate [periplasm] => 2-hexadecanoyl-sn-glycerol 3-phosphate [cytosol]

4. 2-Acyl-sn-glycero-3-phosphoethanolamine (n-C12:0) transporter via facilitated diffusion (periplasm)
   2-Acyl-sn-glycero-3-phosphoethanolamine (n-C12:0) [periplasm] => 2-Acyl-sn-glycero-3-phosphoethanolamine (n-C12:0) [cytosol]

5. 2-Acyl-sn-glycero-3-phosphoethanolamine (n-C14:0) transporter via facilitated diffusion (periplasm)
   2-Acyl-sn-glycero-3-phosphoethanolamine (n-C14:0) [periplasm] => 2-Acyl-sn-glycero-3-phosphoethanolamine (n-C14:0) [cytosol]

6. 2-Acyl-sn-glycero-3-phosphoethanolamine (n-C16:0) transporter via facilitated diffusion (periplasm)
   2-Acyl-sn-glycero-3-phosphoethanolamine (n-C16:0) [periplasm] => 2-Acyl-sn-glycero-3-phosphoethanolamine (n-C16:0) [cytosol]

7. 2-Acyl-sn-glycero-3-phosphoethanolamine (n-C16:1) transporter via facilitated diffusion (periplasm)
   2-Acyl-sn-glycero-3-phosphoethanolamine (n-C16:1) [periplasm] => 2-Acyl-sn-glycero-3-phosphoethanolamine (n-C16:1) [cytosol]

8. 2-Acyl-sn-glycero-3-phosphoethanolamine (n-C18:0) transporter via facilitated diffusion (periplasm)
   2-Acyl-sn-glycero-3-phosphoethanolamine (n-C18:0) [periplasm] => 2-Acyl-sn-glycero-3-phosphoethanolamine (n-C18:0) [cytosol]

9. 2-Acyl-sn-glycero-3-phosphoethanolamine (n-C18:1) transporter via facilitated diffusion (periplasm)
   2-Acyl-sn-glycero-3-phosphoethanolamine (n-C18:1) [periplasm] => 2-Acyl-sn-glycero-3-phosphoethanolamine (n-C18:1) [cytosol]

10. 2-Acyl-sn-glycero-3-phosphoglycerol (n-C12:0) transporter via facilitated diffusion (periplasm)
   2-Acyl-sn-glycero-3-phosphoglycerol (n-C12:0) [periplasm] => 2-Acyl-sn-glycero-3-phosphoglycerol (n-C12:0) [cytosol]

11. 2-Acyl-sn-glycero-3-phosphoglycerol (n-C14:0) transporter via facilitated diffusion (periplasm)
   2-Acyl-sn-glycero-3-phosphoglycerol (n-C14:0) [periplasm] => 2-Acyl-sn-glycero-3-phosphoglycerol (n-C14:0) [cytosol]

12. 2-Acyl-sn-glycero-3-phosphoglycerol (n-C14:1) transporter via facilitated diffusion (periplasm)
   2-Acyl-sn-glycero-3-phosphoglycerol (n-C14:1) [periplasm] => 2-Acyl-sn-glycero-3-phosphoglycerol (n-C14:1) [cytosol]

13. 2-Acyl-sn-glycero-3-phosphoglycerol (n-C18:0) transporter via facilitated diffusion (periplasm)
   2-Acyl-sn-glycero-3-phosphoglycerol (n-C18:0) [periplasm] => 2-Acyl-sn-glycero-3-phosphoglycerol (n-C18:0) [cytosol]

14. 2-Acyl-sn-glycero-3-phosphoglycerol (n-C18:1) transporter via facilitated diffusion (periplasm)
   2-Acyl-sn-glycero-3-phosphoglycerol (n-C18:1) [periplasm] => 2-Acyl-sn-glycero-3-phosphoglycerol (n-C18:1) [cytosol]

15. 4-hydroxy-L-threonine transport
   H+ [periplasm] + 4-Hydroxy-L-threonine [periplasm] <=> 4-Hydroxy-L-threonine [cytosol] + H+ [cytosol]

16. D-alanyl-D-alanine (DalaDala) transport via ABC system (periplasm)
   ATP [cytosol] + H2O [cytosol] + D-Alanyl-D-alanine [periplasm] => ADP [cytosol] + D-Alanyl-D-alanine [cytosol] + H+ [cytosol] + Phosphate [cytosol]

17. L-ascorbate transport via PEP:Pyr PTS (periplasm)
   Phosphoenolpyruvate [cytosol] + L-Ascorbate [periplasm] => L-ascorbate-6-phosphate [cytosol] + Pyruvate [cytosol]

18. Iron (III) transport via ABC system (GTP) (periplasm)
   GTP [cytosol] + H2O [cytosol] + Fe3+ [periplasm] => Fe3+ [cytosol] + GDP [cytosol] + H+ [cytosol] + Phosphate [cytosol]
   Genes: WP_011102593.1

19. D-galactonate transport via proton symport (periplasm)
   D-Galactonate [periplasm] + H+ [periplasm] => D-Galactonate [cytosol] + H+ [cytosol]
   Genes: WP_011102706.1

20. H2O transport via diffusion (periplasm)
   H2O [periplasm] <=> H2O [cytosol]
   Genes: none (spontaneous)

21. Methanol reversible transport via diffusion (periplasm)
   Methanol [periplasm] <=> Methanol [cytosol]
   Genes: none (spontaneous)

22. Manganese (Mn+2) transport in via proton symport (periplasm)
   H+ [periplasm] + Mn2+ [periplasm] => H+ [cytosol] + Mn2+ [cytosol]
   Genes: WP_011096624.1 and WP_011102717.1 and WP_080502120.1

23. NMN permease (periplasm)
   NMN [periplasm] => NMN [cytosol]

24. Phosphatidate transport via ABC system (n-C16:0, periplasm)
   ATP [cytosol] + H2O [cytosol] + 1,2-dihexadecanoyl-sn-glycerol 3-phosphate [cytosol] => ADP [cytosol] + H+ [cytosol] + Phosphate [cytosol] + 1,2-dihexadecanoyl-sn-glycerol 3-phosphate [periplasm]
   Genes: WP_011102671.1

25. Phosphatidylethanolamine transport via ABC system (n-C12:0, periplasm)
   ATP [cytosol] + H2O [cytosol] + Phosphatidylethanolamine (didodecanoyl, n-C12:0) [cytosol] => ADP [cytosol] + H+ [cytosol] + Phosphate [cytosol] + Phosphatidylethanolamine (didodecanoyl, n-C12:0) [periplasm]
   Genes: WP_011102671.1

26. Phosphatidylethanolamine transport via ABC system (n-C14:0, periplasm)
   ATP [cytosol] + H2O [cytosol] + Phosphatidylethanolamine (ditetradecanoyl, n-C14:0) [cytosol] => ADP [cytosol] + H+ [cytosol] + Phosphate [cytosol] + Phosphatidylethanolamine (ditetradecanoyl, n-C14:0) [periplasm]
   Genes: WP_011102671.1

27. Phosphatidylethanolamine transport via ABC system (n-C16:0, periplasm)
   ATP [cytosol] + H2O [cytosol] + Phosphatidylethanolamine (dihexadecanoyl, n-C16:0) [cytosol] => ADP [cytosol] + H+ [cytosol] + Phosphate [cytosol] + Phosphatidylethanolamine (dihexadecanoyl, n-C16:0) [periplasm]
   Genes: WP_011102671.1

28. Phosphatidylethanolamine transport via ABC system (n-C16:1, periplasm)
   ATP [cytosol] + H2O [cytosol] + Phosphatidylethanolamine (dihexadec-9enoyl, n-C16:1) [cytosol] => ADP [cytosol] + H+ [cytosol] + Phosphate [cytosol] + Phosphatidylethanolamine (dihexadec-9enoyl, n-C16:1) [periplasm]
   Genes: WP_011102671.1

29. Phosphatidylethanolamine transport via ABC system (n-C18:0, periplasm)
   ATP [cytosol] + H2O [cytosol] + Phosphatidylethanolamine (dioctadecanoyl, n-C18:0) [cytosol] => ADP [cytosol] + H+ [cytosol] + Phosphate [cytosol] + Phosphatidylethanolamine (dioctadecanoyl, n-C18:0) [periplasm]
   Genes: WP_011102671.1

30. Phosphatidylethanolamine transport via ABC system (n-C18:1, periplasm)
   ATP [cytosol] + H2O [cytosol] + Phosphatidylethanolamine (dioctadec-11-enoyl, n-C18:1) [cytosol] => ADP [cytosol] + H+ [cytosol] + Phosphate [cytosol] + Phosphatidylethanolamine (dioctadec-11-enoyl, n-C18:1) [periplasm]
   Genes: WP_011102671.1

31. Phosphatidylglycerol transport via ABC system (n-C12:0, periplasm)
   ATP [cytosol] + H2O [cytosol] + Phosphatidylglycerol (didodecanoyl, n-C12:0) [cytosol] => ADP [cytosol] + H+ [cytosol] + Phosphate [cytosol] + Phosphatidylglycerol (didodecanoyl, n-C12:0) [periplasm]
   Genes: WP_011102671.1

32. Phosphatidylglycerol transport via ABC system (n-C14:0, periplasm)
   ATP [cytosol] + H2O [cytosol] + Phosphatidylglycerol (ditetradecanoyl, n-C14:0) [cytosol] => ADP [cytosol] + H+ [cytosol] + Phosphate [cytosol] + Phosphatidylglycerol (ditetradecanoyl, n-C14:0) [periplasm]
   Genes: WP_011102671.1

33. Phosphatidylglycerol transport via ABC system (n-C14:1, periplasm)
   ATP [cytosol] + H2O [cytosol] + Phosphatidylglycerol (ditetradec-7-enoyl, n-C14:1) [cytosol] => ADP [cytosol] + H+ [cytosol] + Phosphate [cytosol] + Phosphatidylglycerol (ditetradec-7-enoyl, n-C14:1) [periplasm]
   Genes: WP_011102671.1

34. Phosphatidylglycerol transport via ABC system (n-C16:0, periplasm)
   ATP [cytosol] + H2O [cytosol] + Phosphatidylglycerol (dihexadecanoyl, n-C16:0) [cytosol] => ADP [cytosol] + H+ [cytosol] + Phosphate [cytosol] + Phosphatidylglycerol (dihexadecanoyl, n-C16:0) [periplasm]
   Genes: WP_011102671.1

35. Phosphatidylglycerol transport via ABC system (n-C16:1, periplasm)
   ATP [cytosol] + H2O [cytosol] + Phosphatidylglycerol (dihexadec-9-enoyl, n-C16:1) [cytosol] => ADP [cytosol] + H+ [cytosol] + Phosphate [cytosol] + Phosphatidylglycerol (dihexadec-9-enoyl, n-C16:1) [periplasm]
   Genes: WP_011102671.1

36. Phosphatidylglycerol transport via ABC system (n-C18:0, periplasm)
   ATP [cytosol] + H2O [cytosol] + Phosphatidylglycerol (dioctadecanoyl, n-C18:0) [cytosol] => ADP [cytosol] + H+ [cytosol] + Phosphate [cytosol] + Phosphatidylglycerol (dioctadecanoyl, n-C18:0) [periplasm]
   Genes: WP_011102671.1

37. Phosphatidylglycerol transport via ABC system (n-C18:1, periplasm)
   ATP [cytosol] + H2O [cytosol] + Phosphatidylglycerol (dioctadec-11-enoyl, n-C18:1) [cytosol] => ADP [cytosol] + H+ [cytosol] + Phosphate [cytosol] + Phosphatidylglycerol (dioctadec-11-enoyl, n-C18:1) [periplasm]
   Genes: WP_011102671.1

38. Phosphate transport in via three Na+ symporter (periplasm)
   3 Sodium [periplasm] + Phosphate [periplasm] => 3 Sodium [cytosol] + Phosphate [cytosol]

39. UHBZ1t LPAREN pp RPAREN
   H+ [periplasm] + 4-Hydroxybenzoate [periplasm] <=> 4-Hydroxybenzoate [cytosol] + H+ [cytosol]

40. Urea transport via facilitate diffusion (periplasm)
   Urea [periplasm] <=> Urea [cytosol]

41. L-arabinose transport via proton symport (periplasm)
   L-Arabinose [periplasm] + H+ [periplasm] <=> L-Arabinose [cytosol] + H+ [cytosol]

42. L-arabinose transport via proton antiport (periplasm)
   L-Arabinose [cytosol] + H+ [periplasm] => H+ [cytosol] + L-Arabinose [periplasm]
   Genes: WP_011102336.1

43. D-arabinose transport via proton symport (periplasm)
   H+ [periplasm] + D Arabinose [periplasm] => H+ [cytosol] + D Arabinose [cytosol]

44. D-arabinose transport via proton antiport (periplasm)
   H+ [periplasm] + D Arabinose [cytosol] => H+ [cytosol] + D Arabinose [periplasm]
   Genes: WP_011102336.1

45. Lactose transport via proton aniport (periplasm)
   Lactose [cytosol] + H+ [periplasm] => H+ [cytosol] + Lactose [periplasm]
   Genes: WP_011102336.1

46. Lactose transport via proton symport (periplasm)
   H+ [periplasm] + Lactose [periplasm] <=> H+ [cytosol] + Lactose [cytosol]

47. Melibiose transport in via symport (periplasm)
   H+ [periplasm] + Melibiose [periplasm] => H+ [cytosol] + Melibiose [cytosol]

48. Melibiose transport in via antiport (periplasm)
   Melibiose [cytosol] + H+ [periplasm] => H+ [cytosol] + Melibiose [periplasm]
   Genes: WP_011102336.1